Glycolysis / Gluconeogenesis in Helicobacter pylori oki102
Subsystem of 1382920.3 (emmamglass/PATHGENN), a genome-scale metabolic model of Helicobacter pylori oki102. It holds 16 reactions and 23 genes.
The model file names no subsystems; reactions are grouped by the subsystem or pathway that their identifiers have in BiGG, VMH, KEGG or MetaCyc, so a group may be only a fragment of its pathway.
Identifiers like hpy:HP1109 are KEGG genes, often of other species, which seem to stand in for this genome's matching genes.

- CoA + Pyruvate + 2 Oxidizedferredoxin <=> Acetyl-CoA + 2 Reducedferredoxin + CO2 + H+ in the cytosol. pyruvate synthase (EC 1.2.7.-, 1.2.7.1), encoded by hpy:HP1109 or hpyb:HPOKI102_04065 or hpyb:HPOKI102_05845 or hhp:HPSH112_04070 or hpyb:HPOKI102_05840 or hpyb:HPOKI102_05830.
- Glucose-1-phosphate <=> D-glucose-6-phosphate in the cytosol. Phosphoglucomutase (EC 5.4.2.2, 5.4.2.5), encoded by stur:STURON_00823 or hpyb:HPOKI102_06760.
- D-glucose-6-phosphate <=> beta-D-Glucose 6-phosphate in the cytosol. Glucose-6-Phosphate Isomerase (EC 5.1.3.15, 5.3.1.9), encoded by hpyb:HPOKI102_06155.
- beta-D-Glucose 6-phosphate <=> D-fructose-6-phosphate in the cytosol. Glucose-6-Phosphate Isomerase (EC 5.3.1.9), encoded by hpyb:HPOKI102_06155.
- beta-D-Glucose + ATP <=> ADP + H+ + beta-D-Glucose 6-phosphate in the cytosol. Glucokinase (EC 2.7.1.1, 2.7.1.2), encoded by hpyb:HPOKI102_05790.
- ATP + CoA + Acetate => PPi + AMP + Acetyl-CoA + H+ in the cytosol. Acetyl-Coa Synthetase (EC 6.2.1.1), encoded by hpyb:HPOKI102_02315 or lok:Loa_02491.
- ATP + 3-Phosphoglycerate <=> ADP + 1,3-Bisphospho-D-glycerate in the cytosol. 3-PGK (EC 2.7.2.3), encoded by hpyb:HPOKI102_07105.
- NAD + Phosphate + Glyceraldehyde3-phosphate <=> 1,3-Bisphospho-D-glycerate + NADH + H+ in the cytosol. 3-phosphoglyceraldehyde dehydrogenase (EC 1.2.1.12, 1.2.1.59), encoded by hpyb:HPOKI102_04815 or hpyb:HPOKI102_07110.
- 1,6-di-O-phosphonato-beta-D-fructofuranose + H2O <=> Phosphate + 6-O-phosphonato-beta-D-fructofuranose in the cytosol. D-fructose 1,6-diphosphatase (EC 3.1.3.11), encoded by hpyb:HPOKI102_07855.
- 6-O-phosphonato-alpha-D-glucopyranose <=> 6-O-phosphonato-beta-D-fructofuranose in the cytosol. RXN-6182 (EC 5.3.1.9), encoded by hpyb:HPOKI102_06155.
- Ethanol + NAD <=> NADH + H+ + Acetaldehyde in the cytosol. ALCOHOL-DEHYDROG-RXN (EC 1.1.1.1, 1.1.1.71), encoded by hya:HY04AAS1_1631 or nic:DSQ20_07550 or ams:AMIS_46280.
- ALPHA-D-GLUCOSE + ATP <=> ADP + H+ + 6-O-phosphonato-alpha-D-glucopyranose in the cytosol. ATP:alpha-D-glucose 6-phosphotransferase (EC 2.7.1.1, 2.7.1.2), encoded by hpyb:HPOKI102_05790.
- 3-Phosphoglycerate <=> 2-Phospho-D-glycerate in the cytosol. 2-Phospho-D-glycerate 2,3-phosphomutase (EC 5.4.2.1, 5.4.2.11, 5.4.2.12), encoded by hpyb:HPOKI102_05085.
- 2-Phospho-D-glycerate <=> H2O + Phosphoenolpyruvate in the cytosol. 14-3-2-protein (EC 4.2.1.11), encoded by hpyb:HPOKI102_01070.
- 1,6-di-O-phosphonato-beta-D-fructofuranose <=> Glycerone-phosphate + Glyceraldehyde3-phosphate in the cytosol. 1,6-Diphosphofructose aldolase (EC 4.1.2.13), encoded by hpp:HPP12_0173.
- Glyceraldehyde3-phosphate <=> Glycerone-phosphate in the cytosol. Triosephosphate Isomerase (EC 5.3.1.1), encoded by hpyb:HPOKI102_01265.

Genes: hpy:HP1109, hpyb:HPOKI102_04065, hpyb:HPOKI102_05845, hhp:HPSH112_04070, hpyb:HPOKI102_05840, hpyb:HPOKI102_05830, stur:STURON_00823, hpyb:HPOKI102_06760, hpyb:HPOKI102_02315, lok:Loa_02491, hpyb:HPOKI102_01265, hpyb:HPOKI102_04815, hpyb:HPOKI102_07110, hpyb:HPOKI102_07105, hpyb:HPOKI102_01070, hpyb:HPOKI102_06155, hpyb:HPOKI102_07855, hya:HY04AAS1_1631, nic:DSQ20_07550, ams:AMIS_46280, hpyb:HPOKI102_05790, hpyb:HPOKI102_05085, hpp:HPP12_0173